1263760.3 (emmamglass/PATHGENN): Riboflavin metabolism
Organism: Mycoplasmoides pneumoniae 85138
4 reactions and 5 genes.
The model file names no subsystems; reactions are grouped by the subsystem or pathway that their identifiers have in BiGG, VMH, KEGG or MetaCyc, so a group may be only a fragment of its pathway.
The model names genes by KEGG entries, such as tap:GZ22_01095. These are probably homologs, not this organism's own genes.

1. 5-amino-6-(5-phosphoribitylamino)uracil phosphatase (rxn31834_c), EC 3.1.3.-, 3.1.3.104
   5-Amino-6--5-phosphoribitylaminouracil + H2O => 4--1-D-Ribitylamino-5-aminouracil + Phosphate  (cytosol)
   Genes: tap:GZ22_01095 or sje:AAV35_001515 or clt:CM240_0372 or mgly:NCTC10194_00455

2. ATP:riboflavin 5'-phosphotransferase (rxn32424_c), EC 2.7.1.26
   Riboflavin + ATP <=> FMN + ADP  (cytosol)
   Genes: mpn:MPN158

3. ATP:FMN adenylyltransferase (rxn33129_c), EC 2.7.7.2
   ATP + FMN => FAD + PPi  (cytosol)
   Genes: mpn:MPN158

4. Riboflavin hydrolase (rxn01271_c), EC 3.5.99.1
   H2O + H+ + Riboflavin => Lumichrome + Ribitol  (cytosol)

Genes: tap:GZ22_01095, sje:AAV35_001515, clt:CM240_0372, mgly:NCTC10194_00455, mpn:MPN158